AGORA2 Staphylococcus aureus M0565: Butanoate metabolism
Organism: Staphylococcus aureus M0565
5 reactions and 6 genes.

1. acetolactate decarboxylase (ACLDC), EC 4.1.1.5
   (S)-2-Acetolactate + H+ -> (R)-Acetoin + CO2  (cytosol)
   Genes: U1W_RS16705 or U1W_RS14790
   MetaNetX MNXR79588

2. acetoin dehydrogenase complex (ACTNDH), EC 2.3.1.190
   (R)-Acetoin + CoA + NAD+ <-> Acetaldehyde + Acetyl-CoA + H+ + NADH  (cytosol)
   MetaNetX MNXR9077

3. R R butanediol dehydrogenase (BTDD_RR), EC 1.1.1.4
   R R 2 3 Butanediol + NAD+ <-> (R)-Acetoin + H+ + NADH  (cytosol)
   Genes: U1W_RS17675 or U1W_RS04460
   MetaNetX MNXR79587

4. acyl-CoA dehydrogenase (butanoyl-CoA) (ACOAD1), EC 1.3.8.1
   crotonoyl-CoA(4-) + H+ + NADH <-> Butanoyl-CoA + NAD+  (cytosol)
   Genes: U1W_RS15160 or U1W_RS04700
   MetaNetX MNXR410

5. acyl-CoA dehydrogenase (hexanoyl-CoA) (ACOAD2), EC 1.3.8.1
   H+ + trans-Hex-2-enoyl-CoA + NADH <-> Hexanoyl-CoA (n-C6:0CoA) + NAD+  (cytosol)
   Genes: U1W_RS15160 or U1W_RS04700
   MetaNetX MNXR413

Genes: U1W_RS16705, U1W_RS14790, U1W_RS15160, U1W_RS04700, U1W_RS17675, U1W_RS04460